One subsystem of iECO26_1355 (pascalaldo/bigg_models_data), a genome-scale metabolic model of an organism or community that the file does not name: 9 reactions and 12 genes.
The model file names no subsystems; reactions are grouped by the subsystem or pathway that their identifiers have in BiGG, VMH, KEGG or MetaCyc, so a group may be only a fragment of its pathway.

- L-Alanine <=> D-Alanine in the cytosol. alanine racemase (EC 5.1.1.1), encoded by ECO26_1703 or ECO26_5169.
- D-Alanine + FAD + H2O => FADH2 + Ammonium + Pyruvate in the cytosol. D-Amino acid dehydrogenase (EC 1.4.99.1), encoded by ECO26_1702.
- 2-Oxoglutarate + L-Alanine <=> L-Glutamate + Pyruvate in the cytosol. L-alanine transaminase (EC 2.6.1.2), encoded by ECO26_3278 or ECO26_3439.
- 2-Oxoglutarate + L-Aspartate <=> L-Glutamate + Oxaloacetate in the cytosol. aspartate transaminase (EC 2.6.1.1), encoded by ECO26_1055.
- L-Asparagine + H2O => L-Aspartate + Ammonium in the periplasm. L-asparaginase (EC 3.5.1.1, 3.5.1.38, 3.5.5.4), encoded by ECO26_4059.
- L-Asparagine + H2O => L-Aspartate + Ammonium in the cytosol. L-asparaginase (EC 3.5.1.1, 3.5.1.38, 3.5.5.4), encoded by ECO26_2542 or ECO26_0955.
- L-Aspartate + ATP + L-Glutamine + H2O => AMP + L-Asparagine + L-Glutamate + H+ + Diphosphate in the cytosol. asparagine synthase (glutamine-hydrolysing) (EC 6.3.5.4), encoded by ECO26_0738.
- L-Aspartate + ATP + Ammonium => AMP + L-Asparagine + H+ + Diphosphate in the cytosol. asparagine synthetase (EC 6.3.1.1, 6.3.5.4), encoded by ECO26_4834.
- L-Aspartate => Fumarate + Ammonium in the cytosol. L-aspartase (EC 4.3.1.1), encoded by ECO26_5305.

Genes: ECO26_1703, ECO26_5169, ECO26_3278, ECO26_3439, ECO26_2542, ECO26_0955, ECO26_4059, ECO26_0738, ECO26_4834, ECO26_5305, ECO26_1055, ECO26_1702

Subsystem: Alanine and Aspartate Metabolism